Alternate Carbon and Nitrogen source, Amines and Polyamines Metabolism in an organism or community that the file does not name
Subsystem of SRR9222324.asm1 (Gibbons-Lab/2021_microbiome_course_data), a genome-scale metabolic model of an organism or community that the file does not name. It holds 7 reactions.
The model file names no subsystems; reactions are grouped by the subsystem or pathway that their identifiers have in BiGG, VMH, KEGG or MetaCyc, so a group may be only a fragment of its pathway.

- Choline sulfate + H2O -> Choline + H+ + Sulfate in the cytosol. CHOLINE-SULFATASE-RXN (EC 3.1.6.6), no gene assigned.
- L-Carnitine + Nicotinamide adenine dinucleotide -> 3 dehydrocarnitine + H+ + Nicotinamide adenine dinucleotide - reduced in the cytosol. Carnitine 3 dehydrogenase, no gene assigned.
- 3 dehydrocarnitine + Succinyl-CoA -> 3 dehydrocarnitine coenzyme A + Succinate in the cytosol. 3 oxoacid CoA transferase  Succinyl CoA dehydrocarnitine, no gene assigned.
- Coenzyme A + 3 dehydrocarnitine coenzyme A <-> Acetyl-CoA + Glycine betaine coenzyme A in the cytosol. Glycine betaine CoA C acetyltransferase, no gene assigned.
- Glycine betaine coenzyme A + H2O -> Coenzyme A + Glycine betaine + H+ in the cytosol. Glycine betaine CoA thioesterase, no gene assigned.
- Glycine betaine + H2O + O2 -> N,N-Dimethylglycine + Formaldehyde + Hydrogen peroxide in the cytosol. Glycine betaine demethylase, no gene assigned.
- N,N-Dimethylglycine + H2O + Nicotinamide adenine dinucleotide <-> Formaldehyde + H+ + Nicotinamide adenine dinucleotide - reduced + Sarcosine in the cytosol. Dimethylglycine dehydrogenase, no gene assigned.